Path2Models BMID000000140889: Alanine, aspartate and glutamate metabolism
Organism: Bacillus tusciae (strain DSM 2912 / NBRC 15312 / T2)
29 reactions and 32 genes.
The model assigns no subsystems; reactions are grouped by the KEGG pathway of their KEGG reaction, so a group may be only a fragment of its pathway. Arrows are two-way because the pipeline did not curate directions.

1. 5-phosphoribosylamine:diphosphate phospho-alpha-D-ribosyltransferase (glutamate-amidating) (MNXR55597_i), EC 2.4.2.14
   H2O + L-glutamine zwitterion + 5-phosphoribosyl diphosphate ⇌ diphosphate(3-) + 5-phosphonato-D-ribosylaminium(1-) + L-glutamate  (intracellular)
   Genes: Btus_0819
   KEGG R01072

2. hydrogen-carbonate:L-glutamine amido-ligase (ADP-forming, carbamate-phosphorylating) (MNXR33037_i), EC 6.3.5.5
   H2O + 2 ATP + L-glutamine zwitterion + bicarbonate ⇌ 2 H(+) + carbamoyl phosphate(2-) + 2 ADP + L-glutamate + phosphate  (intracellular)
   Genes: Btus_1337 or Btus_1338 or Btus_2201 or Btus_2202
   KEGG R00575

3. carbamoyl-phosphate:L-aspartate carbamoyltransferase (MNXR856_i), EC 2.1.3.2
   H(+) + N-carbamoyl-L-aspartate(2-) + phosphate ⇌ carbamoyl phosphate(2-) + L-aspartate(1-)  (intracellular)
   Genes: Btus_1336
   KEGG R01397

4. IMP:L-aspartate ligase (GDP-forming) (MNXR54990_i), EC 6.3.4.4
   H(+) + IMP(2-) + L-aspartate(1-) + GTP ⇌ 2 H(+) + GDP(2-) + N(6)-(1,2-dicarboxylatoethyl)-AMP(4-) + phosphate  (intracellular)
   Genes: Btus_3298
   KEGG R01135

5. N6-(1,2-dicarboxyethyl)AMP AMP-lyase (fumarate-forming) (MNXR514_i), EC 4.3.2.2
   AMP + fumarate(2-) ⇌ N(6)-(1,2-dicarboxylatoethyl)-AMP(4-)  (intracellular)
   Genes: Btus_0814
   KEGG R01083

6. L-aspartate:L-glutamine amido-ligase (AMP-forming) (MNXR33036_i), EC 6.3.5.4
   H2O + ATP + L-glutamine zwitterion + L-aspartate(1-) ⇌ H(+) + diphosphate(3-) + AMP + L-asparagine zwitterion + L-glutamate  (intracellular)
   Genes: Btus_0290 or Btus_0702 or Btus_0897 or Btus_1793
   KEGG R00578

7. L-Asparagine amidohydrolase (MNXR842_i), EC 3.5.1.1, 3.5.1.38, 3.5.5.4
   NH4(+) + L-aspartate(1-) ⇌ L-asparagine zwitterion + H2O  (intracellular)
   Genes: Btus_0897 or Btus_0290 or Btus_0702
   KEGG R00485

8. L-aspartate:ammonia ligase (AMP-forming) (MNXR844_i), EC 6.3.1.1, 6.3.5.4
   H(+) + diphosphate(3-) + AMP + L-asparagine zwitterion ⇌ NH4(+) + ATP + L-aspartate(1-)  (intracellular)
   Genes: Btus_0290 or Btus_0702 or Btus_0897
   KEGG R00483

9. L-Aspartic acid:oxygen oxidoreductase (deaminating) (MNXR863_i), EC 1.4.3.15, 1.4.3.16, 1.4.3.2
   H2O + dioxygen + L-aspartate(1-) ⇌ NH4(+) + hydrogen peroxide + oxaloacetate  (intracellular)
   Genes: Btus_0099
   KEGG R00357

10. L-Alanine:NAD+ oxidoreductase (deaminating) (MNXR621_i), EC 1.4.1.1
   H2O + L-alanine zwitterion + NAD(+) ⇌ H(+) + NADH(2-) + NH4(+) + pyruvate  (intracellular)
   Genes: Btus_1322 or Btus_3088 or Btus_1044
   KEGG R00396

11. Succinate-semialdehyde:NAD+ oxidoreductase (MNXR4909_i), EC 1.2.1.16, 1.2.1.24
   2 H(+) + NADH(2-) + succinate(2-) ⇌ 4-oxobutanoate + H2O + NAD(+)  (intracellular)
   Genes: Btus_0370
   KEGG R00713

12. L-glutamate:NAD+ oxidoreductase (transaminating) (MNXR31608_i), EC 1.4.1.14
   H(+) + NADH(2-) + 2-oxoglutarate + L-glutamine zwitterion ⇌ NAD(+) + 2 L-glutamate  (intracellular)
   Genes: Btus_1793 or Btus_1982 or Btus_2374 or Btus_3284 or Btus_0290 or Btus_0702
   KEGG R00093

13. L-Aspartate:2-oxoglutarate aminotransferase (MNXR32641_i), EC 2.6.1.1
   oxaloacetate + L-glutamate ⇌ 2-oxoglutarate + L-aspartate(1-)  (intracellular)
   Genes: Btus_3284
   KEGG R00355

14. L-Glutamate:NADP+ oxidoreductase (transaminating) (MNXR31609_i), EC 1.4.1.13
   H(+) + 2-oxoglutarate + L-glutamine zwitterion + NADPH ⇌ NADP(+) + 2 L-glutamate  (intracellular)
   Genes: Btus_1793 or Btus_1982 or Btus_2374 or Btus_3284 or Btus_0290 or Btus_0702
   KEGG R00114

15. L-glutamate:NAD+ oxidoreductase (deaminating) (MNXR32818_i), EC 1.4.1.2, 1.4.1.3, 1.4.1.4
   H2O + NAD(+) + L-glutamate ⇌ H(+) + NADH(2-) + NH4(+) + 2-oxoglutarate  (intracellular)
   Genes: Btus_1982 or Btus_2374 or Btus_1793 or Btus_3284
   KEGG R00243

16. 4-aminobutanoate:2-oxoglutarate aminotransferase (MNXR30569_i), EC 2.6.1.19
   4-oxobutanoate + L-glutamate ⇌ 4-aminobutanoate + 2-oxoglutarate  (intracellular)
   Genes: Btus_0369
   KEGG R01648

17. 4-aminobutyrate transaminase (pyruvate dependent) (MNXR22781_i), EC 2.6.1.-, 2.6.1.96
   4-oxobutanoate + L-alanine zwitterion ⇌ 4-aminobutanoate + pyruvate  (intracellular)
   Genes: Btus_0369
   KEGG R10178

18. L-Alanine:glyoxylate aminotransferase (MNXR574_i), EC 2.6.1.44
   pyruvate + glycine ⇌ L-alanine zwitterion + glyoxylate  (intracellular)
   Genes: Btus_1044 or Btus_1322 or Btus_3088
   KEGG R00369

19. L-Alanine:2-oxoglutarate aminotransferase (MNXR32635_i), EC 2.6.1.2
   pyruvate + L-glutamate ⇌ 2-oxoglutarate + L-alanine zwitterion  (intracellular)
   Genes: Btus_1044 or Btus_1322 or Btus_3088 or Btus_3284
   KEGG R00258

20. L-Glutamate:NADP+ oxidoreductase (deaminating) (MNXR33333_i), EC 1.4.1.13, 1.4.1.2, 1.4.1.3, 1.4.1.4
   H2O + NADP(+) + L-glutamate ⇌ H(+) + NH4(+) + 2-oxoglutarate + NADPH  (intracellular)
   Genes: Btus_1793 or Btus_1982 or Btus_2374 or Btus_3284
   KEGG R00248

21. L-Glutamate:ammonia ligase (ADP-forming) (MNXR32767_i), EC 6.3.1.2
   H(+) + L-glutamine zwitterion + ADP + phosphate ⇌ NH4(+) + ATP + L-glutamate  (intracellular)
   Genes: Btus_0476 or Btus_1374 or Btus_1642
   KEGG R00253

22. (S)-1-pyrroline-5-carboxylate:NAD+ oxidoreductase (MNXR32068_i), EC 1.5.1.-, 1.5.1.12
   2 H2O + (S)-1-pyrroline-5-carboxylate + NAD(+) ⇌ H(+) + NADH(2-) + L-glutamate  (intracellular)
   Genes: Btus_0512 or Btus_0835
   KEGG R00707

23. (S)-1-pyrroline-5-carboxylate:NADP+ oxidoreductase (MNXR32829_i), EC 1.5.1.12
   2 H2O + (S)-1-pyrroline-5-carboxylate + NADP(+) ⇌ H(+) + NADPH + L-glutamate  (intracellular)
   Genes: Btus_0512 or Btus_0835
   KEGG R00708

24. L-glutamine:D-fructose-6-phosphate isomerase (deaminating) (MNXR37162_i), EC 2.6.1.16
   L-glutamine zwitterion + beta-D-fructofuranose 6-phosphate(2-) ⇌ 2-ammonio-2-deoxy-D-glucopyranose 6-phosphate(1-) + L-glutamate  (intracellular)
   Genes: Btus_0199 or Btus_1802 or Btus_2718 or Btus_2730
   KEGG R00768

25. L-Glutamine amidohydrolase (MNXR32746_i), EC 1.4.1.13, 1.4.7.1, 3.5.1.2, 3.5.1.38, 4.3.3.6, 6.3.5.4, 6.3.5.5
   H2O + L-glutamine zwitterion ⇌ NH4(+) + L-glutamate  (intracellular)
   Genes: Btus_0476 or Btus_1374 or Btus_1642
   KEGG R00256

26. L-alanine:oxaloacetate aminotransferase (MNXR14595_i), EC 2.6.1.12
   pyruvate + L-aspartate(1-) ⇌ L-alanine zwitterion + oxaloacetate  (intracellular)
   Genes: Btus_1044 or Btus_1322 or Btus_3088
   KEGG R00400

27. Succinate-semialdehyde:NADP+ oxidoreductase (MNXR4910_i), EC 1.2.1.16, 1.2.1.79
   2 H(+) + succinate(2-) + NADPH ⇌ 4-oxobutanoate + H2O + NADP(+)  (intracellular)
   Genes: Btus_0370
   KEGG R00714

28. L-Citrulline:L-aspartate ligase (AMP-forming) (MNXR783_i), EC 6.3.4.5
   H(+) + diphosphate(3-) + AMP + (N(omega)-L-arginino)succinate(1-) ⇌ L-citrulline zwitterion + ATP + L-aspartate(1-)  (intracellular)
   Genes: Btus_2199
   KEGG R01954

29. 2-(Nomega-L-arginino)succinate arginine-lyase (fumarate-forming) (MNXR782_i), EC 4.3.2.1
   L-argininium(1+) + fumarate(2-) ⇌ (N(omega)-L-arginino)succinate(1-)  (intracellular)
   Genes: Btus_2198
   KEGG R01086

Genes: Btus_0819, Btus_0814, Btus_3298, Btus_1337, Btus_1338, Btus_2201, Btus_2202, Btus_1336, Btus_0290, Btus_0702, Btus_0897, Btus_1793, Btus_0099, Btus_3284, Btus_2199, Btus_2198, Btus_1044, Btus_1322, Btus_3088, Btus_0370, Btus_1982, Btus_2374, Btus_0369, Btus_0476, Btus_1374, Btus_1642, Btus_0512, Btus_0835, Btus_0199, Btus_1802, Btus_2718, Btus_2730